Pathway: Cationic antimicrobial peptide (CAMP) resistance - Arsenophonus apicola aApi_AU
KEGG pathway aapc01503
Organism: Arsenophonus apicola aApi_AU (Prokaryotes > Bacteria > Enterobacteria > Arsenophonus)
The steps and any description are KEGG's general ones. This genome's genes are matched to them by orthology.
Only part of this genome's gene assignments is listed here.
Class: Human Diseases > Drug resistance: antimicrobial

Interactions and regulation (reference wiring, genes placed by orthology)
- Key: -> activation, -| inhibition, => induced expression, =| repressed expression, --- binding, -+- dissociation, ..> indirect effect, -/- lost interaction, ... state change.
- C18G peptide -> phoQ
- phoQ -> phoP
- phoP => pagP; arnB; arnC; arnA; arnD; arnT; arnE; arnF
- QG404_02965 [prtC] group (QG404_02965 [prtC], QG404_08715 [prtC], QG404_11635 [prtC], QG404_14350 [prtC]) -| LL-37
- sapA --- sapB
- cpxA -> cpxR
- cpxR => amiC/QG404_02260 [amiABC]; dsbA; ppiA
- sapD --- sapB
- sapF --- sapC
- QG404_04470 [acrA] --- QG404_04465 [acrB]
- the complex of QG404_04470 [acrA] + QG404_04465 [acrB] --- tolC
- lpxA -> KDO2-lipid A

Genes
- lpxA (QG404_03805): acyl-ACP--UDP-N-acetylglucosamine O-acyltransferase [K00677; EC 2.3.1.129]
- QG404_02965: M10 family metallopeptidase C-terminal domain-containing protein [K01406; EC 3.4.24.40]
- QG404_08715: M10 family metallopeptidase C-terminal domain-containing protein [K01406; EC 3.4.24.40]
- QG404_11635: M10 family metallopeptidase C-terminal domain-containing protein [K01406; EC 3.4.24.40]
- QG404_14350: M10 family metallopeptidase C-terminal domain-containing protein [K01406; EC 3.4.24.40]
- QG404_02260: N-acetylmuramoyl-L-alanine amidase [K01448; EC 3.5.1.28]
- amiC (QG404_03655): N-acetylmuramoyl-L-alanine amidase AmiC [K01448; EC 3.5.1.28]
- QG404_04470: efflux RND transporter periplasmic adaptor subunit [K03585]
- dsbA (QG404_14195): thiol:disulfide interchange protein DsbA [K03673; EC 1.8.4.15]
- ppiA (QG404_14180): peptidylprolyl isomerase A [K03767; EC 5.2.1.8]
- arnT (QG404_09165): lipid IV(A) 4-amino-4-deoxy-L-arabinosyltransferase [K07264; EC 2.4.2.43]
- phoQ (QG404_07120): two-component system sensor histidine kinase PhoQ [K07637; EC 2.7.13.3]
- cpxA (QG404_01535): envelope stress sensor histidine kinase CpxA [K07640; EC 2.7.13.3]
- phoP (QG404_07125): two-component system, OmpR family, response regulator PhoP [K07660]
- cpxR (QG404_01530): two-component system, OmpR family, response regulator CpxR [K07662]
- arnB (QG404_09185): UDP-4-amino-4-deoxy-L-arabinose aminotransferase [K07806; EC 2.6.1.87]
- arnA (QG404_09175): bifunctional UDP-4-amino-4-deoxy-L-arabinose formyltransferase/UDP-glucuronic acid oxidase ArnA [K10011; EC 2.1.2.13, 1.1.1.305]
- arnC (QG404_09180): undecaprenyl-phosphate 4-deoxy-4-formamido-L-arabinose transferase [K10012; EC 2.4.2.53]
- tolC (QG404_03480): outer membrane channel protein TolC [K12340]
- arnE (QG404_09160): 4-amino-4-deoxy-L-arabinose-phosphoundecaprenol flippase subunit ArnE [K12962]
- arnF (QG404_09155): undecaprenyl phosphate-alpha-L-ara4N flippase subunit ArnF [K12963]
- pagP (QG404_07225): lipid IV(A) palmitoyltransferase PagP [K12973; EC 2.3.1.251]
- arnD (QG404_09170): undecaprenyl phosphate-alpha-L-ara4FN deformylase [K13014; EC 3.5.1.-]
- QG404_04465: efflux RND transporter permease subunit [K18138]
- sapA (QG404_08035): peptide ABC transporter substrate-binding protein SapA [K19226]
- sapB (QG404_08030): putrescine ABC transporter permease SapB [K19227]
- sapC (QG404_08025): peptide ABC transporter permease SapC [K19228]
- sapD (QG404_08020): peptide ABC transporter ATP-binding protein SapD [K19229]
- sapF (QG404_08015): peptide ABC transporter ATP-binding protein SapF [K19230]
